Biosynthesis of amino acids - Burkholderia sp. KJ006
KEGG pathway buk01230
Organism: Burkholderia sp. KJ006 (Prokaryotes > Bacteria > Betaproteobacteria > Burkholderia)
Genes are placed on KEGG's reference pathway by orthology. The organism may not use every step.
Class: Pathway map

## Valine/isoleucine biosynthesis, pyruvate => valine / 2-oxobutanoate => isoleucine (module M00019, complete in this genome)
(1) Pyruvate => (S)-2-Acetolactate. (S)-2-Acetolactate + CO2 <=> 2 Pyruvate (R00226, EC 2.2.1.6). Catalysed by acetolactate synthase I/II/III large subunit: MYA_0135, MYA_2056, MYA_3869, MYA_5131; acetolactate synthase I/III small subunit: MYA_2055.
(2) (S)-2-Acetolactate <=> 3-Hydroxy-3-methyl-2-oxobutanoic acid (R05071, EC 1.1.1.86). Catalysed by ketol-acid reductoisomerase: MYA_2054.
(3) 3-Hydroxy-3-methyl-2-oxobutanoic acid => (R)-2,3-Dihydroxy-3-methylbutanoate. (R)-2,3-Dihydroxy-3-methylbutanoate + NADP+ <=> 3-Hydroxy-3-methyl-2-oxobutanoic acid + NADPH + H+ (R04440, EC 1.1.1.86). Catalysed by ketol-acid reductoisomerase: MYA_2054.
- Alternative to steps 2-3: (S)-2-Acetolactate => (R)-2,3-Dihydroxy-3-methylbutanoate. (R)-2,3-Dihydroxy-3-methylbutanoate + NADP+ <=> (S)-2-Acetolactate + NADPH + H+ (R04439, EC 1.1.1.86). Catalysed by ketol-acid reductoisomerase: MYA_2054.
(4) (R)-2,3-Dihydroxy-3-methylbutanoate => 3-Methyl-2-oxobutanoic acid. (R)-2,3-Dihydroxy-3-methylbutanoate <=> 3-Methyl-2-oxobutanoic acid + H2O (R04441, EC 4.2.1.9). Catalysed by dihydroxy-acid dehydratase: MYA_4529.
(5) 3-Methyl-2-oxobutanoic acid <=> L-Valine. L-Valine + 2-Oxoglutarate <=> 3-Methyl-2-oxobutanoic acid + L-Glutamate (R01214, EC 2.6.1.42). Catalysed by branched-chain amino acid aminotransferase: MYA_2396.
(6) New starting compound: 2-Oxobutanoate => (S)-2-Aceto-2-hydroxybutanoate. Pyruvate + 2-Oxobutanoate <=> (S)-2-Aceto-2-hydroxybutanoate + CO2 (R08648, EC 2.2.1.6). Catalysed by acetolactate synthase I/II/III large subunit: MYA_0135, MYA_2056, MYA_3869, MYA_5131; acetolactate synthase I/III small subunit: MYA_2055.
(7) (S)-2-Aceto-2-hydroxybutanoate <=> (R)-3-Hydroxy-3-methyl-2-oxopentanoate (R05069, EC 1.1.1.86). Catalysed by ketol-acid reductoisomerase: MYA_2054.
(8) (R)-3-Hydroxy-3-methyl-2-oxopentanoate => (R)-2,3-Dihydroxy-3-methylpentanoate. (R)-2,3-Dihydroxy-3-methylpentanoate + NADP+ <=> (R)-3-Hydroxy-3-methyl-2-oxopentanoate + NADPH + H+ (R05068, EC 1.1.1.86). Catalysed by ketol-acid reductoisomerase: MYA_2054.
(9) (R)-2,3-Dihydroxy-3-methylpentanoate => (S)-3-Methyl-2-oxopentanoic acid. (R)-2,3-Dihydroxy-3-methylpentanoate <=> (S)-3-Methyl-2-oxopentanoic acid + H2O (R05070, EC 4.2.1.9). Catalysed by dihydroxy-acid dehydratase: MYA_4529.
(10) (S)-3-Methyl-2-oxopentanoic acid <=> L-Isoleucine. L-Isoleucine + 2-Oxoglutarate <=> (S)-3-Methyl-2-oxopentanoic acid + L-Glutamate (R02199, EC 2.6.1.42). Catalysed by branched-chain amino acid aminotransferase: MYA_2396.

## Lysine biosynthesis, succinyl-DAP pathway, aspartate => lysine (module M00016, complete in this genome)
(1) L-Aspartate => 4-Phospho-L-aspartate. ATP + L-Aspartate <=> ADP + 4-Phospho-L-aspartate (R00480, EC 2.7.2.4). Catalysed by aspartate kinase: MYA_1857.
(2) 4-Phospho-L-aspartate => L-Aspartate 4-semialdehyde. L-Aspartate 4-semialdehyde + Orthophosphate + NADP+ <=> 4-Phospho-L-aspartate + NADPH + H+ (R02291, EC 1.2.1.11). Catalysed by aspartate-semialdehyde dehydrogenase: MYA_4702.
(3) L-Aspartate 4-semialdehyde => (2S,4S)-4-Hydroxy-2,3,4,5-tetrahydrodipicolinate. L-Aspartate 4-semialdehyde + Pyruvate <=> (2S,4S)-4-Hydroxy-2,3,4,5-tetrahydrodipicolinate + H2O (R10147, EC 4.3.3.7). Catalysed by 4-hydroxy-tetrahydrodipicolinate synthase: MYA_1297, MYA_1878, MYA_2703.
(4) (2S,4S)-4-Hydroxy-2,3,4,5-tetrahydrodipicolinate => 2,3,4,5-Tetrahydrodipicolinate. 2,3,4,5-Tetrahydrodipicolinate + NAD+ + H2O <=> (2S,4S)-4-Hydroxy-2,3,4,5-tetrahydrodipicolinate + NADH + H+ (R04198, EC 1.17.1.8). Catalysed by 4-hydroxy-tetrahydrodipicolinate reductase: MYA_0560. Alternatively: 2,3,4,5-Tetrahydrodipicolinate + NADP+ + H2O <=> (2S,4S)-4-Hydroxy-2,3,4,5-tetrahydrodipicolinate + NADPH + H+ (R04199, EC 1.17.1.8). Catalysed by 4-hydroxy-tetrahydrodipicolinate reductase: MYA_0560.
(5) 2,3,4,5-Tetrahydrodipicolinate => N-Succinyl-2-L-amino-6-oxoheptanedioate. Succinyl-CoA + 2,3,4,5-Tetrahydrodipicolinate + H2O <=> CoA + N-Succinyl-2-L-amino-6-oxoheptanedioate (R04365, EC 2.3.1.117). Catalysed by 2,3,4,5-tetrahydropyridine-2,6-dicarboxylate N-succinyltransferase: MYA_1815.
(6) N-Succinyl-2-L-amino-6-oxoheptanedioate => N-Succinyl-LL-2,6-diaminoheptanedioate. N-Succinyl-LL-2,6-diaminoheptanedioate + 2-Oxoglutarate <=> N-Succinyl-2-L-amino-6-oxoheptanedioate + L-Glutamate (R04475, EC 2.6.1.17). Catalysed by acetylornithine/N-succinyldiaminopimelate aminotransferase: MYA_2256; N-succinyldiaminopimelate aminotransferase: MYA_1814.
(7) N-Succinyl-LL-2,6-diaminoheptanedioate => LL-2,6-Diaminoheptanedioate. N-Succinyl-LL-2,6-diaminoheptanedioate + H2O <=> Succinate + LL-2,6-Diaminoheptanedioate (R02734, EC 3.5.1.18). Catalysed by succinyl-diaminopimelate desuccinylase: MYA_1817.
(8) LL-2,6-Diaminoheptanedioate <=> meso-2,6-Diaminoheptanedioate (R02735, EC 5.1.1.7). Catalysed by diaminopimelate epimerase: MYA_2845.
(9) meso-2,6-Diaminoheptanedioate => L-Lysine. meso-2,6-Diaminoheptanedioate <=> L-Lysine + CO2 (R00451, EC 4.1.1.20). Catalysed by diaminopimelate decarboxylase: MYA_4987.

## Shikimate pathway, phosphoenolpyruvate + erythrose-4P => chorismate (module M00022, complete in this genome)
(1) Phosphoenolpyruvate + D-Erythrose 4-phosphate => 2-Dehydro-3-deoxy-D-arabino-heptonate 7-phosphate. Phosphoenolpyruvate + D-Erythrose 4-phosphate + H2O <=> 2-Dehydro-3-deoxy-D-arabino-heptonate 7-phosphate + Orthophosphate (R01826, EC 2.5.1.54). Catalysed by 3-deoxy-7-phosphoheptulonate synthase: MYA_0646, MYA_3360.
(2) 2-Dehydro-3-deoxy-D-arabino-heptonate 7-phosphate => 3-Dehydroquinate. 2-Dehydro-3-deoxy-D-arabino-heptonate 7-phosphate <=> 3-Dehydroquinate + Orthophosphate (R03083, EC 4.2.3.4). Catalysed by 3-dehydroquinate synthase: MYA_0315.
(3) 3-Dehydroquinate => 3-Dehydroshikimate. 3-Dehydroquinate <=> 3-Dehydroshikimate + H2O (R03084, EC 4.2.1.10). Catalysed by 3-dehydroquinate dehydratase II: MYA_0522, MYA_3180.
(4) 3-Dehydroshikimate => Shikimate. Shikimate + NADP+ <=> 3-Dehydroshikimate + NADPH + H+ (R02413, EC 1.1.1.25). Catalysed by shikimate dehydrogenase: MYA_0528, MYA_4470.
(5) Shikimate => Shikimate 3-phosphate. ATP + Shikimate <=> ADP + Shikimate 3-phosphate (R02412, EC 2.7.1.71). Catalysed by shikimate kinase: MYA_0314.
(6) Shikimate 3-phosphate => 5-O-(1-Carboxyvinyl)-3-phosphoshikimate. Phosphoenolpyruvate + Shikimate 3-phosphate <=> Orthophosphate + 5-O-(1-Carboxyvinyl)-3-phosphoshikimate (R03460, EC 2.5.1.19). Catalysed by 3-phosphoshikimate 1-carboxyvinyltransferase: MYA_0936, MYA_4281.
(7) 5-O-(1-Carboxyvinyl)-3-phosphoshikimate => Chorismate. 5-O-(1-Carboxyvinyl)-3-phosphoshikimate <=> Chorismate + Orthophosphate (R01714, EC 4.2.3.5). Catalysed by chorismate synthase: MYA_1293.

## Ornithine biosynthesis, glutamate => ornithine (module M00028, complete in this genome)
(1) L-Glutamate => N-Acetyl-L-glutamate. Acetyl-CoA + L-Glutamate <=> CoA + N-Acetyl-L-glutamate (R00259, EC 2.3.1.1). Catalysed by glutamate N-acetyltransferase / amino-acid N-acetyltransferase: MYA_0484; amino-acid N-acetyltransferase: MYA_1941.
(2) N-Acetyl-L-glutamate => N-Acetyl-L-glutamate 5-phosphate. ATP + N-Acetyl-L-glutamate <=> ADP + N-Acetyl-L-glutamate 5-phosphate (R02649, EC 2.7.2.8). Catalysed by acetylglutamate kinase: MYA_2856.
(3) N-Acetyl-L-glutamate 5-phosphate => N-Acetyl-L-glutamate 5-semialdehyde. N-Acetyl-L-glutamate 5-semialdehyde + Orthophosphate + NADP+ <=> N-Acetyl-L-glutamate 5-phosphate + NADPH + H+ (R03443, EC 1.2.1.38). Catalysed by N-acetyl-gamma-glutamyl-phosphate reductase: MYA_0234, MYA_3439.
(4) N-Acetyl-L-glutamate 5-semialdehyde => N-Acetylornithine. N-Acetylornithine + 2-Oxoglutarate <=> N-Acetyl-L-glutamate 5-semialdehyde + L-Glutamate (R02283, EC 2.6.1.11). Catalysed by acetylornithine/N-succinyldiaminopimelate aminotransferase: MYA_2256.
(5) N-Acetylornithine => L-Ornithine. N-Acetylornithine + H2O <=> Acetate + L-Ornithine (R00669, EC 3.5.1.16). Catalysed by acetylornithine deacetylase: MYA_1744, MYA_5239. Alternatively: N-Acetylornithine + L-Glutamate <=> L-Ornithine + N-Acetyl-L-glutamate (R02282, EC 2.3.1.35). Catalysed by glutamate N-acetyltransferase / amino-acid N-acetyltransferase: MYA_0484.

## Glycolysis, core module involving three-carbon compounds (module M00002, complete in this genome)
(1) Glycerone phosphate <=> D-Glyceraldehyde 3-phosphate. D-Glyceraldehyde 3-phosphate <=> Glycerone phosphate (R01015, EC 5.3.1.1). Catalysed by triosephosphate isomerase (TIM): MYA_2043.
(2) D-Glyceraldehyde 3-phosphate <=> 3-Phospho-D-glyceroyl phosphate. D-Glyceraldehyde 3-phosphate + Orthophosphate + NAD+ <=> 3-Phospho-D-glyceroyl phosphate + NADH + H+ (R01061, EC 1.2.1.12). Catalysed by glyceraldehyde 3-phosphate dehydrogenase (phosphorylating): MYA_0553.
(3) 3-Phospho-D-glyceroyl phosphate <=> 3-Phospho-D-glycerate. ATP + 3-Phospho-D-glycerate <=> ADP + 3-Phospho-D-glyceroyl phosphate (R01512, EC 2.7.2.3). Catalysed by phosphoglycerate kinase: MYA_2392.
(4) 3-Phospho-D-glycerate <=> 2-Phospho-D-glycerate. 2-Phospho-D-glycerate <=> 3-Phospho-D-glycerate (R01518, EC 5.4.2.11). Catalysed by 2,3-bisphosphoglycerate-dependent phosphoglycerate mutase: MYA_2616; 2,3-bisphosphoglycerate-dependent phosphoglycerate mutase: MYA_0595.
(5) 2-Phospho-D-glycerate <=> Phosphoenolpyruvate. 2-Phospho-D-glycerate <=> Phosphoenolpyruvate + H2O (R00658, EC 4.2.1.11). Catalysed by enolase 1/2/3: MYA_1890.
(6) Phosphoenolpyruvate => Pyruvate. ATP + Pyruvate <=> ADP + Phosphoenolpyruvate (R00200, EC 2.7.1.40). Catalysed by pyruvate kinase: MYA_2391.

## Threonine biosynthesis, aspartate => homoserine => threonine (module M00018, complete in this genome)
(1) L-Aspartate => 4-Phospho-L-aspartate. Reaction R00480 (MYA_1857), as in step 1 of module M00016.
(2) 4-Phospho-L-aspartate => L-Aspartate 4-semialdehyde. Reaction R02291 (MYA_4702), as in step 2 of module M00016.
(3) L-Aspartate 4-semialdehyde => L-Homoserine. L-Homoserine + NAD+ <=> L-Aspartate 4-semialdehyde + NADH + H+ (R01773, EC 1.1.1.3). Catalysed by homoserine dehydrogenase: MYA_1647. Alternatively: L-Homoserine + NADP+ <=> L-Aspartate 4-semialdehyde + NADPH + H+ (R01775, EC 1.1.1.3). Catalysed by homoserine dehydrogenase: MYA_1647.
(4) L-Homoserine => O-Phospho-L-homoserine. ATP + L-Homoserine <=> ADP + O-Phospho-L-homoserine (R01771, EC 2.7.1.39). Catalysed by homoserine kinase type II: MYA_3951.
(5) O-Phospho-L-homoserine => L-Threonine. O-Phospho-L-homoserine + H2O <=> L-Threonine + Orthophosphate (R01466, EC 4.2.3.1). Catalysed by threonine synthase: MYA_1646.

## Pentose phosphate pathway, non-oxidative phase, fructose-6P => ribose-5P (module M00007, complete in this genome)
(1) D-Fructose 6-phosphate + D-Glyceraldehyde 3-phosphate <=> D-Erythrose 4-phosphate + D-Xylulose 5-phosphate (R01067, EC 2.2.1.1). Catalysed by transketolase: MYA_0552, MYA_4873.
(2) D-Erythrose 4-phosphate + D-Fructose 6-phosphate <=> Sedoheptulose 7-phosphate + D-Glyceraldehyde 3-phosphate. Sedoheptulose 7-phosphate + D-Glyceraldehyde 3-phosphate <=> D-Erythrose 4-phosphate + D-Fructose 6-phosphate (R08575, EC 2.2.1.2). Catalysed by transaldolase: MYA_2133.
(3) Sedoheptulose 7-phosphate + D-Glyceraldehyde 3-phosphate <=> D-Ribose 5-phosphate + D-Xylulose 5-phosphate (R01641, EC 2.2.1.1). Catalysed by transketolase: MYA_0552, MYA_4873.
(4) D-Xylulose 5-phosphate <=> D-Ribulose 5-phosphate. D-Ribulose 5-phosphate <=> D-Xylulose 5-phosphate (R01529, EC 5.1.3.1). Catalysed by ribulose-phosphate 3-epimerase: MYA_0449.
(5) D-Ribulose 5-phosphate <=> D-Ribose 5-phosphate. D-Ribose 5-phosphate <=> D-Ribulose 5-phosphate (R01056, EC 5.3.1.6). Catalysed by ribose 5-phosphate isomerase A: MYA_1389.

## Serine biosynthesis, glycerate-3P => serine (module M00020, complete in this genome)
(1) 3-Phospho-D-glycerate <=> 3-Phosphonooxypyruvate. 3-Phospho-D-glycerate + NAD+ <=> 3-Phosphonooxypyruvate + NADH + H+ (R01513, EC 1.1.1.95). Catalysed by D-3-phosphoglycerate dehydrogenase / 2-oxoglutarate reductase: MYA_2895.
(2) 3-Phosphonooxypyruvate <=> O-Phospho-L-serine. O-Phospho-L-serine + 2-Oxoglutarate <=> 3-Phosphonooxypyruvate + L-Glutamate (R04173, EC 2.6.1.52). Catalysed by phosphoserine aminotransferase: MYA_0934.
(3) O-Phospho-L-serine => L-Serine. O-Phospho-L-serine + H2O <=> L-Serine + Orthophosphate (R00582, EC 3.1.3.3). Catalysed by phosphoserine phosphatase: MYA_1571.

## Phenylalanine biosynthesis, chorismate => phenylpyruvate => phenylalanine (module M00024, complete in this genome)
(1) Chorismate <=> Prephenate (R01715, EC 5.4.99.5). Catalysed by chorismate mutase: MYA_0897; chorismate mutase / prephenate dehydratase: MYA_0935.
(2) Prephenate => Phenylpyruvate. Prephenate <=> Phenylpyruvate + H2O + CO2 (R01373, EC 4.2.1.51, 4.2.1.91). Catalysed by cyclohexadienyl dehydratase: MYA_0107; chorismate mutase / prephenate dehydratase: MYA_0935.
(3) Phenylpyruvate => L-Phenylalanine. L-Phenylalanine + 2-Oxoglutarate <=> Phenylpyruvate + L-Glutamate (R00694, EC 2.6.1.57, 2.6.1.9). Catalysed by histidinol-phosphate aminotransferase: MYA_0345, MYA_2566, MYA_4283; aromatic-amino-acid transaminase: MYA_2002, MYA_4334.

## Citrate cycle, first carbon oxidation, oxaloacetate => 2-oxoglutarate (module M00010, complete in this genome)
(1) Oxaloacetate + Acetyl-CoA => Citrate. Citrate + CoA <=> Acetyl-CoA + H2O + Oxaloacetate (R00351, EC 2.3.3.1, 2.3.3.5). Catalysed by citrate synthase: MYA_2297, MYA_4058; 2-methylcitrate synthase: MYA_3314.
(2) Citrate => Isocitrate. Citrate <=> cis-Aconitate + H2O (R01325, EC 4.2.1.3). Catalysed by aconitate hydratase: MYA_4047; aconitate hydratase 2 / 2-methylisocitrate dehydratase: MYA_5230. Then: Isocitrate <=> cis-Aconitate + H2O (R01900, EC 4.2.1.3). Catalysed by aconitate hydratase: MYA_4047; aconitate hydratase 2 / 2-methylisocitrate dehydratase: MYA_5230. Alternatively: Citrate <=> Isocitrate (R01324, EC 4.2.1.3). Catalysed by aconitate hydratase: MYA_4047; aconitate hydratase 2 / 2-methylisocitrate dehydratase: MYA_5230.
(3) Isocitrate => 2-Oxoglutarate. Isocitrate + NADP+ <=> Oxalosuccinate + NADPH + H+ (R01899, EC 1.1.1.42). Catalysed by isocitrate dehydrogenase: MYA_2288, MYA_2289. Then: Oxalosuccinate <=> 2-Oxoglutarate + CO2 (R00268, EC 1.1.1.42). Catalysed by isocitrate dehydrogenase: MYA_2288, MYA_2289. Alternatively: Isocitrate + NADP+ <=> 2-Oxoglutarate + CO2 + NADPH + H+ (R00267, EC 1.1.1.42). Catalysed by isocitrate dehydrogenase: MYA_2288, MYA_2289.

## Proline biosynthesis, glutamate => proline (module M00015, complete in this genome)
(1) L-Glutamate => L-Glutamyl 5-phosphate. ATP + L-Glutamate <=> ADP + L-Glutamyl 5-phosphate (R00239, EC 2.7.2.11). Catalysed by glutamate 5-kinase: MYA_0500.
(2) L-Glutamyl 5-phosphate => L-Glutamate 5-semialdehyde. L-Glutamate 5-semialdehyde + Orthophosphate + NADP+ <=> L-Glutamyl 5-phosphate + NADPH + H+ (R03313, EC 1.2.1.41). Catalysed by glutamate-5-semialdehyde dehydrogenase: MYA_0567.
(3) L-Glutamate 5-semialdehyde => (S)-1-Pyrroline-5-carboxylate. L-Glutamate 5-semialdehyde <=> (S)-1-Pyrroline-5-carboxylate + H2O (R03314). Non-enzymatic.
(4) (S)-1-Pyrroline-5-carboxylate => L-Proline. L-Proline + NADP+ <=> (S)-1-Pyrroline-5-carboxylate + NADPH + H+ (R01251, EC 1.5.1.2). Catalysed by pyrroline-5-carboxylate reductase: MYA_0638.

## Arginine biosynthesis, ornithine => arginine (module M00844, complete in this genome)
(1) Carbamoyl phosphate + L-Ornithine => L-Citrulline. Carbamoyl phosphate + L-Ornithine <=> Orthophosphate + L-Citrulline (R01398, EC 2.1.3.3). Catalysed by ornithine carbamoyltransferase: MYA_2318.
(2) L-Citrulline + L-Aspartate => N-(L-Arginino)succinate. ATP + L-Citrulline + L-Aspartate <=> AMP + Diphosphate + N-(L-Arginino)succinate (R01954, EC 6.3.4.5). Catalysed by argininosuccinate synthase: MYA_3811.
(3) N-(L-Arginino)succinate => L-Arginine + Fumarate. N-(L-Arginino)succinate <=> Fumarate + L-Arginine (R01086, EC 4.3.2.1). Catalysed by argininosuccinate lyase: MYA_2201, MYA_4747.

## Methionine biosynthesis, aspartate => homoserine => methionine (module M00017, partly present)
(1) L-Aspartate => 4-Phospho-L-aspartate. Reaction R00480 (MYA_1857), as in step 1 of module M00016.
(2) 4-Phospho-L-aspartate => L-Aspartate 4-semialdehyde. Reaction R02291 (MYA_4702), as in step 2 of module M00016.
(3) L-Aspartate 4-semialdehyde => L-Homoserine. Reaction R01773 (MYA_1647), as in step 3 of module M00018. Alternatively: Reaction R01775 (MYA_1647), as in step 3 of module M00018.
(4) L-Homoserine => O-Succinyl-L-homoserine. Succinyl-CoA + L-Homoserine <=> CoA + O-Succinyl-L-homoserine (R01777, EC 2.3.1.46). Catalysed by homoserine O-acetyltransferase/O-succinyltransferase: MYA_2860.
(5) O-Succinyl-L-homoserine => L-Cystathionine. Reaction R03260. No gene is listed for this step.
(6) From the product of step 3: L-Homoserine => O-Phospho-L-homoserine. Reaction R01771 (MYA_3951), as in step 4 of module M00018.
(7) O-Phospho-L-homoserine => L-Cystathionine. Reaction R13363. No gene is listed for this step.
(8) L-Cystathionine => L-Homocysteine. L-Cystathionine + H2O <=> L-Homocysteine + Ammonia + Pyruvate (R01286, EC 4.4.1.13). Catalysed by cysteine-S-conjugate beta-lyase: MYA_1572.
(9) L-Homocysteine => L-Methionine. 5-Methyltetrahydrofolate + L-Homocysteine <=> Tetrahydrofolate + L-Methionine (R00946, EC 2.1.1.13). Catalysed by 5-methyltetrahydrofolate--homocysteine methyltransferase: MYA_2676, MYA_2677. Alternatively: 5-Methyltetrahydropteroyltri-L-glutamate + L-Homocysteine <=> Tetrahydropteroyltri-L-glutamate + L-Methionine (R04405, EC 2.1.1.14). Catalysed by 5-methyltetrahydropteroyltriglutamate--homocysteine methyltransferase: MYA_3163.

## Histidine biosynthesis, PRPP => histidine (module M00026, partly present)
(1) 5-Phospho-alpha-D-ribose 1-diphosphate => 1-(5-Phospho-D-ribosyl)-ATP. 1-(5-Phospho-D-ribosyl)-ATP + Diphosphate <=> ATP + 5-Phospho-alpha-D-ribose 1-diphosphate (R01071, EC 2.4.2.17). Catalysed by ATP phosphoribosyltransferase: MYA_0343; ATP phosphoribosyltransferase regulatory subunit: MYA_1592.
(2) 1-(5-Phospho-D-ribosyl)-ATP => Phosphoribosyl-AMP. 1-(5-Phospho-D-ribosyl)-ATP + H2O <=> Phosphoribosyl-AMP + Diphosphate (R04035, EC 3.6.1.31). Catalysed by phosphoribosyl-ATP pyrophosphohydrolase: MYA_0351.
(3) Phosphoribosyl-AMP => 5-(5-Phospho-D-ribosylaminoformimino)-1-(5-phosphoribosyl)-imidazole-4-carboxamide. Phosphoribosyl-AMP + H2O <=> 5-(5-Phospho-D-ribosylaminoformimino)-1-(5-phosphoribosyl)-imidazole-4-carboxamide (R04037, EC 3.5.4.19). Catalysed by phosphoribosyl-AMP cyclohydrolase: MYA_0350.
(4) 5-(5-Phospho-D-ribosylaminoformimino)-1-(5-phosphoribosyl)-imidazole-4-carboxamide <=> N-(5'-Phospho-D-1'-ribulosylformimino)-5-amino-1-(5''-phospho-D-ribosyl)-4-imidazolecarboxamide (R04640, EC 5.3.1.16). Catalysed by phosphoribosylformimino-5-aminoimidazole carboxamide ribotide isomerase: MYA_0349.
(5) N-(5'-Phospho-D-1'-ribulosylformimino)-5-amino-1-(5''-phospho-D-ribosyl)-4-imidazolecarboxamide => D-erythro-1-(Imidazol-4-yl)glycerol 3-phosphate. N-(5'-Phospho-D-1'-ribulosylformimino)-5-amino-1-(5''-phospho-D-ribosyl)-4-imidazolecarboxamide + L-Glutamine <=> D-erythro-1-(Imidazol-4-yl)glycerol 3-phosphate + 1-(5'-Phosphoribosyl)-5-amino-4-imidazolecarboxamide + L-Glutamate (R04558, EC 4.3.2.10). Catalysed by imidazole glycerol-phosphate synthase subunit HisH: MYA_0348.
(6) D-erythro-1-(Imidazol-4-yl)glycerol 3-phosphate => 3-(Imidazol-4-yl)-2-oxopropyl phosphate. D-erythro-1-(Imidazol-4-yl)glycerol 3-phosphate <=> 3-(Imidazol-4-yl)-2-oxopropyl phosphate + H2O (R03457, EC 4.2.1.19). Catalysed by imidazoleglycerol-phosphate dehydratase: MYA_0346.
(7) 3-(Imidazol-4-yl)-2-oxopropyl phosphate => L-Histidinol phosphate. L-Histidinol phosphate + 2-Oxoglutarate <=> 3-(Imidazol-4-yl)-2-oxopropyl phosphate + L-Glutamate (R03243, EC 2.6.1.9). Catalysed by histidinol-phosphate aminotransferase: MYA_0345, MYA_2566, MYA_4283.
(8) L-Histidinol phosphate => L-Histidinol. Reaction R03013. No gene is listed for this step.
(9) L-Histidinol => L-Histidinal. L-Histidinol + NAD+ <=> L-Histidinal + NADH + H+ (R03012, EC 1.1.1.23). Catalysed by histidinol dehydrogenase: MYA_0344.
(10) L-Histidinal => L-Histidine. L-Histidinal + H2O + NAD+ <=> L-Histidine + NADH + H+ (R01163, EC 1.1.1.23). Catalysed by histidinol dehydrogenase: MYA_0344.

## Tryptophan biosynthesis, chorismate => tryptophan (module M00023, partly present)
(1) Chorismate => Anthranilate. Chorismate + Ammonia <=> Anthranilate + Pyruvate + H2O (R00985, EC 4.1.3.27). Catalysed by anthranilate synthase component I: MYA_0446; anthranilate synthase component II: MYA_0445. Alternatively: Chorismate + L-Glutamine <=> Anthranilate + Pyruvate + L-Glutamate (R00986, EC 4.1.3.27). Catalysed by anthranilate synthase component I: MYA_0446; anthranilate synthase component II: MYA_0445.
(2) Anthranilate => N-(5-Phospho-D-ribosyl)anthranilate. Reaction R01073. No gene is listed for this step.
(3) N-(5-Phospho-D-ribosyl)anthranilate <=> 1-(2-Carboxyphenylamino)-1-deoxy-D-ribulose 5-phosphate (R03509, EC 5.3.1.24). Catalysed by phosphoribosylanthranilate isomerase: MYA_4698.
(4) 1-(2-Carboxyphenylamino)-1-deoxy-D-ribulose 5-phosphate => Indoleglycerol phosphate. 1-(2-Carboxyphenylamino)-1-deoxy-D-ribulose 5-phosphate <=> Indoleglycerol phosphate + CO2 + H2O (R03508, EC 4.1.1.48). Catalysed by indole-3-glycerol phosphate synthase: MYA_0444.
(5) Indoleglycerol phosphate => L-Tryptophan. L-Serine + Indoleglycerol phosphate <=> L-Tryptophan + D-Glyceraldehyde 3-phosphate + H2O (R02722, EC 4.2.1.20). Catalysed by tryptophan synthase alpha chain: MYA_4695; tryptophan synthase beta chain: MYA_4697.

## Isoleucine biosynthesis, pyruvate => 2-oxobutanoate (module M00535, partly present)
(1) Pyruvate => (R)-2-Methylmalate. Reaction R07399. No gene is listed for this step.
(2) (R)-2-Methylmalate => 2-Methylmaleate. (R)-2-Methylmalate <=> 2-Methylmaleate + H2O (R03896, EC 4.2.1.35). Catalysed by 3-isopropylmalate/(R)-2-methylmalate dehydratase large subunit: MYA_4707; 3-isopropylmalate/(R)-2-methylmalate dehydratase small subunit: MYA_4705.
(3) 2-Methylmaleate => D-erythro-3-Methylmalate. 2-Methylmaleate + H2O <=> D-erythro-3-Methylmalate (R03898, EC 4.2.1.35). Catalysed by 3-isopropylmalate/(R)-2-methylmalate dehydratase large subunit: MYA_4707; 3-isopropylmalate/(R)-2-methylmalate dehydratase small subunit: MYA_4705.
(4) D-erythro-3-Methylmalate => 2-Oxobutanoate. 2-Oxobutanoate + CO2 + NADH + H+ <=> D-erythro-3-Methylmalate + NAD+ (R00994, EC 1.1.1.85). Catalysed by 3-isopropylmalate dehydrogenase: MYA_4704.

## Formaldehyde assimilation, ribulose monophosphate pathway (module M00345, partly present)
(1) D-Ribulose 5-phosphate + Formaldehyde <=> D-arabino-Hex-3-ulose 6-phosphate. Reaction R05338. No gene is listed for this step.
(2) D-arabino-Hex-3-ulose 6-phosphate <=> D-Fructose 6-phosphate. Reaction R05339. No gene is listed for this step.
(3) D-Fructose 6-phosphate <=> D-Fructose 1,6-bisphosphate. ATP + D-Fructose 6-phosphate <=> ADP + D-Fructose 1,6-bisphosphate (R00756, EC 2.7.1.11). Catalysed by 6-phosphofructokinase 2: MYA_5666.
(4) D-Fructose 1,6-bisphosphate <=> D-Glyceraldehyde 3-phosphate. D-Fructose 1,6-bisphosphate <=> Glycerone phosphate + D-Glyceraldehyde 3-phosphate (R01068, EC 4.1.2.13). Catalysed by fructose-bisphosphate aldolase, class II: MYA_2390.

## Further reactions
- N-Acetyl-L-citrulline => L-Citrulline. N-Acetyl-L-citrulline + H2O <=> Acetate + L-Citrulline (R09107, EC 3.5.1.16). Catalysed by acetylornithine deacetylase: MYA_1744, MYA_5239.
- L-Threonine => 2-Oxobutanoate. L-Threonine <=> 2-Oxobutanoate + Ammonia (R00996, EC 4.3.1.19). Catalysed by threonine dehydratase: MYA_1745, MYA_2495, MYA_4732; L-serine/L-threonine ammonia-lyase: MYA_1137.
- L-Methionine => S-Adenosyl-L-methionine. Orthophosphate + Diphosphate + S-Adenosyl-L-methionine <=> ATP + L-Methionine + H2O (R00177, EC 2.5.1.6). Catalysed by S-adenosylmethionine synthetase: MYA_2842.
- S-Adenosyl-L-homocysteine => S-Ribosyl-L-homocysteine. S-Adenosyl-L-homocysteine + H2O <=> S-Ribosyl-L-homocysteine + Adenine (R00194, EC 3.2.2.9). Catalysed by adenosylhomocysteine nucleosidase: MYA_1276.
- 3-(4-Hydroxyphenyl)pyruvate => L-Tyrosine. L-Tyrosine + 2-Oxoglutarate <=> 3-(4-Hydroxyphenyl)pyruvate + L-Glutamate (R00734, EC 2.6.1.57, 2.6.1.9). Catalysed by histidinol-phosphate aminotransferase: MYA_0345, MYA_2566, MYA_4283; aromatic-amino-acid transaminase: MYA_2002, MYA_4334.
- Prephenate => L-Arogenate. Oxaloacetate + L-Arogenate <=> L-Aspartate + Prephenate (R01731, EC 2.6.1.57). Catalysed by aromatic-amino-acid transaminase: MYA_2002, MYA_4334.
- L-Arogenate => L-Phenylalanine. L-Arogenate <=> L-Phenylalanine + H2O + CO2 (R00691, EC 4.2.1.51, 4.2.1.91). Catalysed by cyclohexadienyl dehydratase: MYA_0107; chorismate mutase / prephenate dehydratase: MYA_0935.
- L-Serine => O-Acetyl-L-serine. L-Serine + Acetyl-CoA <=> O-Acetyl-L-serine + CoA (R00586, EC 2.3.1.30). Catalysed by serine O-acetyltransferase: MYA_1867, MYA_3406, MYA_5481, MYA_5568.
- D-Ribose 5-phosphate => 5-Phospho-alpha-D-ribose 1-diphosphate. ATP + D-Ribose 5-phosphate <=> AMP + 5-Phospho-alpha-D-ribose 1-diphosphate (R01049, EC 2.7.6.1). Catalysed by ribose-phosphate pyrophosphokinase: MYA_2563.
- L-Aspartate 4-semialdehyde => L-2,4-Diaminobutanoate. L-Glutamate + L-Aspartate 4-semialdehyde <=> 2-Oxoglutarate + L-2,4-Diaminobutanoate (R06977, EC 2.6.1.76). Catalysed by diaminobutyrate-2-oxoglutarate transaminase: MYA_5594.
- 3-Methyl-2-oxobutanoic acid => alpha-Isopropylmalate. alpha-Isopropylmalate + CoA <=> Acetyl-CoA + 3-Methyl-2-oxobutanoic acid + H2O (R01213, EC 2.3.3.13). Catalysed by 2-isopropylmalate synthase: MYA_2051, MYA_2573.
- alpha-Isopropylmalate => (2R,3S)-3-Isopropylmalate. (2R,3S)-3-Isopropylmalate <=> alpha-Isopropylmalate (R10170, EC 4.2.1.33). Catalysed by 3-isopropylmalate/(R)-2-methylmalate dehydratase large subunit: MYA_4707; 3-isopropylmalate/(R)-2-methylmalate dehydratase small subunit: MYA_4705.
- (2R,3S)-3-Isopropylmalate => 4-Methyl-2-oxopentanoate. (2R,3S)-3-Isopropylmalate + NAD+ <=> 4-Methyl-2-oxopentanoate + CO2 + NADH + H+ (R10052, EC 1.1.1.85). Catalysed by 3-isopropylmalate dehydrogenase: MYA_4704.
- L-Aspartate => L-Asparagine. ATP + L-Aspartate + L-Glutamine + H2O <=> AMP + Diphosphate + L-Asparagine + L-Glutamate (R00578, EC 6.3.5.4). Catalysed by asparagine synthase (glutamine-hydrolysing): MYA_4951.
- L-Glutamate => L-Glutamine. ATP + L-Glutamate + Ammonia <=> ADP + Orthophosphate + L-Glutamine (R00253, EC 6.3.1.2). Catalysed by glutamine synthetase: MYA_1933, MYA_1950, MYA_2747, MYA_4994.
- L-Glutamine => L-Glutamate. 2 L-Glutamate + NADP+ <=> L-Glutamine + 2-Oxoglutarate + NADPH + H+ (R00114, EC 1.4.1.13). Catalysed by glutamate synthase (NADPH) large chain: MYA_0323; glutamate synthase (NADPH) small chain: MYA_0324.
- L-Threonine <=> Glycine. L-Threonine <=> Glycine + Acetaldehyde (R00751, EC 4.1.2.48). Catalysed by threonine aldolase: MYA_3284.
- Glycine <=> L-Serine. 5,10-Methylenetetrahydrofolate + Glycine + H2O <=> Tetrahydrofolate + L-Serine (R00945, EC 2.1.2.1). Catalysed by glycine hydroxymethyltransferase: MYA_0690, MYA_3046, MYA_3617.
- L-Serine => Pyruvate. L-Serine <=> Pyruvate + Ammonia (R00220, EC 4.3.1.17, 4.3.1.19). Catalysed by L-serine dehydratase: MYA_0138; threonine dehydratase: MYA_1745, MYA_2495, MYA_4732; L-serine/L-threonine ammonia-lyase: MYA_1137.
- 2-Oxoglutarate <=> L-Glutamate. L-Alanine + 2-Oxoglutarate <=> Pyruvate + L-Glutamate (R00258, EC 2.6.1.2). Catalysed by alanine-synthesizing transaminase: MYA_1648.
- (S)-1-Pyrroline-5-carboxylate => L-Proline. L-Proline + NAD+ <=> (S)-1-Pyrroline-5-carboxylate + NADH + H+ (R01248, EC 1.5.1.2). Catalysed by pyrroline-5-carboxylate reductase: MYA_0638.
- L-Phenylalanine => L-Tyrosine. Tetrahydrobiopterin + L-Phenylalanine + Oxygen <=> Dihydrobiopterin + L-Tyrosine + H2O (R01795, EC 1.14.16.1). Catalysed by phenylalanine-4-hydroxylase: MYA_0073.
- O-Acetyl-L-serine => S-Sulfo-L-cysteine. O-Acetyl-L-serine + Thiosulfate <=> S-Sulfo-L-cysteine + Acetate (R03132, EC 2.5.1.144). Catalysed by S-sulfo-L-cysteine synthase (O-acetyl-L-serine-dependent): MYA_0947.
- L-Histidinol => L-Histidine. L-Histidinol + 2 NAD+ + H2O <=> L-Histidine + 2 NADH + 2 H+ (R01158, EC 1.1.1.23). Catalysed by histidinol dehydrogenase: MYA_0344.
- L-Leucine <=> 4-Methyl-2-oxopentanoate. L-Leucine + 2-Oxoglutarate <=> 4-Methyl-2-oxopentanoate + L-Glutamate (R01090, EC 2.6.1.42). Catalysed by branched-chain amino acid aminotransferase: MYA_2396.

## Modules complete in this genome
- Valine/isoleucine biosynthesis, pyruvate => valine / 2-oxobutanoate => isoleucine (M00019)
- Serine biosynthesis, glycerate-3P => serine (M00020)
- Shikimate pathway, phosphoenolpyruvate + erythrose-4P => chorismate (M00022)
- Phenylalanine biosynthesis, chorismate => phenylpyruvate => phenylalanine (M00024)
- Ornithine biosynthesis, glutamate => ornithine (M00028)
- Citrate cycle, first carbon oxidation, oxaloacetate => 2-oxoglutarate (M00010)
- Glycolysis, core module involving three-carbon compounds (M00002)
- PRPP biosynthesis, ribose-5P => PRPP (M00005)
- Pentose phosphate pathway, non-oxidative phase, fructose-6P => ribose-5P (M00007)
- Proline biosynthesis, glutamate => proline (M00015)
- Lysine biosynthesis, succinyl-DAP pathway, aspartate => lysine (M00016)
- Threonine biosynthesis, aspartate => homoserine => threonine (M00018)
- Isoleucine biosynthesis, threonine => 2-oxobutanoate => isoleucine (M00570)
- Leucine biosynthesis, 2-oxoisovalerate => 2-oxoisocaproate (M00432)
- Arginine biosynthesis, ornithine => arginine (M00844)
